Carbohydrate Metabolism in an organism or community that the file does not name
Subsystem of SRR9220398.asm1 (Gibbons-Lab/2021_microbiome_course_data), a genome-scale metabolic model of an organism or community that the file does not name. It holds 13 reactions and 13 genes.
The model file names no subsystems; reactions are grouped by the subsystem or pathway that their identifiers have in BiGG, VMH, KEGG or MetaCyc, so a group may be only a fragment of its pathway.

- H2O + Lactose-6-phosphate <-> D-Galactose 6-phosphate + Beta-D-Glucose in the cytosol. 6-phospho-beta-galactosidase, encoded by k141_261_33.
- ATP + Beta-D-Glucose -> ADP + Beta D glucose 6 phosphate + H+ in the cytosol. ATP D-glucose 6-phosphotransferase, encoded by k141_579_2.
- D-Glucose <-> Beta-D-Glucose in the cytosol. Alpha-D-Glucose 1-epimerase, encoded by k141_52_26.
- Arbutin 6-phosphate + H2O -> Beta D glucose 6 phosphate + Hydroquinone in the cytosol. Arbutin 6-phosphate glucohydrolase, encoded by k141_261_15.
- (S)-2-Acetolactate + H+ -> R Acetoin + CO2 in the cytosol. Acetolactate decarboxylase (EC 4.1.1.5), encoded by k141_492_10.
- N-Acetyl-D-mannosamine + ATP -> N-Acetyl-D-mannosamine 6-phosphate + ADP + H+ in the cytosol. N-acetyl-D-mannosamine kinase, encoded by k141_365_32.
- ATP + D-Gluconate -> 6-Phospho-D-gluconate + ADP + H+ in the cytosol. Gluconokinase, encoded by k141_239_30.
- ATP + D-Glucose -> ADP + D-Glucose 6-phosphate + H+ in the cytosol. Hexokinase (D-glucose:ATP), encoded by k141_579_2.
- ATP + D-Fructose -> ADP + D-Fructose 6-phosphate + H+ in the cytosol. Hexokinase (D-fructose:ATP), encoded by k141_205_17.
- ATP + Deamino-NAD+ + Ammonium -> AMP + NAD+ + Diphosphate + H+ in the cytosol. NAD synthase (nh3), encoded by k141_78_10.
- 2-Phosphoglycolate + H2O -> Glycolate + Phosphate in the cytosol. Phosphoglycolate phosphatase, encoded by k141_1197_50 or k141_405_27.
- ATP + D-Ribose -> ADP + Alpha-D-Ribose 5-phosphate + H+ in the cytosol. Ribokinase reversible, encoded by k141_205_17.
- ATP + D-Tagatose 6-phosphate -> ADP + D-Tagatose 1,6-biphosphate + H+ in the cytosol. Tagatose-6-phosphate kinase, encoded by k141_1158_4 and k141_1158_5.

Genes: k141_261_33, k141_261_15, k141_492_10, k141_365_32, k141_579_2, k141_52_26, k141_239_30, k141_205_17, k141_78_10, k141_1197_50, k141_405_27, k141_1158_4, k141_1158_5